Cardiolipin Biosynthesis CL(i-12:0/i-15:0/i-12:0/i-15:0) (SMP0052149, PW053057)

Organism: Homo sapiens
Category: Disease

Summary
Cardiolipin (CL) is an important component of the inner mitochondrial membrane where it constitutes about 20% of the total lipid composition. It is essential for the optimal function of numerous enzymes that are involved in mitochondrial energy metabolism. (Wikipedia) Cardiolipin biosynthesis occurs mainly in the mitochondria, but there also exists an alternative synthesis route for CDP-diacylglycerol that takes place in the endoplasmic reticulum. This second route may supplement this pathway. All membrane-localized enzymes are coloured dark green in the image. First, dihydroxyacetone phosphate (or glycerone phosphate) from glycolysis is used by the cytosolic enzyme glycerol-3-phosphate dehydrogenase [NAD(+)] to synthesize sn-glycerol 3-phosphate. Second, the mitochondrial outer membrane enzyme glycerol-3-phosphate acyltransferase esterifies an acyl-group to the sn-1 position of sn-glycerol 3-phosphate to form 1-acyl-sn-glycerol 3-phosphate (lysophosphatidic acid or LPA). Third, the enzyme 1-acyl-sn-glycerol-3-phosphate acyltransferase converts LPA into phosphatidic acid (PA or 1,2-diacyl-sn-glycerol 3-phosphate) by esterifying an acyl-group to the sn-2 position of the glycerol backbone. PA is then transferred to the inner mitochondrial membrane to continue cardiolipin synthesis. Fourth, magnesium-dependent phosphatidate cytidylyltransferase catalyzes the conversion of PA into CDP-diacylglycerol. Fifth, CDP-diacylglycerol--glycerol-3-phosphate 3-phosphatidyltransferase synthesizes phosphatidylglycerophosphate (PGP). Sixth, phosphatidylglycerophosphatase and protein-tyrosine phosphatase dephosphorylates PGP to form phosphatidylglycerol (PG). Last, cardiolipin synthase catalyzes the synthesis of cardiolipin by transferring a phosphatidyl group from a second CDP-diacylglycerol to PG. It requires a divalent metal cation cofactor. Newly synthesized cardiolipins undergo remodeling, a process carried out by the enzyme tafazzin. A mutated tafazzin gene disrupts this post-synthetic remodeling and causes Barth syndrome (BTHS), an X-linked human disease (PMID: 16973164). BTHS patients seem to lack acyl specificity and consequently, many potential cardiolipin species can exist (PMID: 16226238).

Proteins
Phosphatidate cytidylyltransferase 2 (CDS2, O95674); Cardiolipin synthase (CRLS1, Q9UJA2); CDP-diacylglycerol--glycerol-3-phosphate 3-phosphatidyltransferase, mitochondrial (PGS1, Q32NB8); Glycerol-3-phosphate acyltransferase 1, mitochondrial (GPAM, Q9HCL2); Glycerol-3-phosphate dehydrogenase [NAD(+)], cytoplasmic (GPD1, P21695); Phosphatidylglycerophosphatase and protein-tyrosine phosphatase 1 (PTPMT1, Q8WUK0); 1-acyl-sn-glycerol-3-phosphate acyltransferase epsilon (AGPAT5, Q9NUQ2)

Metabolites
CDP-DG(i-12:0/i-15:0); CL(i-12:0/i-15:0/i-12:0/i-15:0); Coenzyme A; Cytidine monophosphate; Cytidine triphosphate; Dihydroxyacetone phosphate; Glycerol 3-phosphate; Hydrogen Ion; Isododecanoyl-CoA; Isopentadecanoyl-CoA; LPA(i-12:0/0:0); NAD; NADH; PA(i-12:0/i-15:0); PG(i-12:0/i-15:0); PGP(i-12:0/i-15:0); Phosphate; Pyrophosphate; Water

Steps
1. NADH + Dihydroxyacetone phosphate + Hydrogen Ion => NAD + Glycerol 3-phosphate; catalyst: Glycerol-3-phosphate dehydrogenase [NAD(+)], cytoplasmic (GPD1)
2. Isododecanoyl-CoA + Glycerol 3-phosphate => Coenzyme A + LPA(i-12:0/0:0); catalyst: Glycerol-3-phosphate acyltransferase 1, mitochondrial (GPAM)
3. LPA(i-12:0/0:0) + Isopentadecanoyl-CoA => Coenzyme A + PA(i-12:0/i-15:0); catalyst: 1-acyl-sn-glycerol-3-phosphate acyltransferase epsilon (AGPAT5)
4. Cytidine triphosphate + PA(i-12:0/i-15:0) => Pyrophosphate + CDP-DG(i-12:0/i-15:0); catalyst: Phosphatidate cytidylyltransferase 2 (CDS2); EC 2.7.7.41
5. Glycerol 3-phosphate + CDP-DG(i-12:0/i-15:0) => PGP(i-12:0/i-15:0) + Cytidine monophosphate; catalyst: CDP-diacylglycerol--glycerol-3-phosphate 3-phosphatidyltransferase, mitochondrial (PGS1); EC 2.7.8.5
6. PGP(i-12:0/i-15:0) + Water => PG(i-12:0/i-15:0) + Phosphate; catalyst: Phosphatidylglycerophosphatase and protein-tyrosine phosphatase 1 (PTPMT1)
7. PG(i-12:0/i-15:0) + CDP-DG(i-12:0/i-15:0) => Cytidine monophosphate + CL(i-12:0/i-15:0/i-12:0/i-15:0); catalyst: Cardiolipin synthase (CRLS1)

Linked pathways
Glycolysis via Dihydroxyacetone phosphate

References
PMID 16678169, PMID 21173190, PMID 22409430, PMID 18238778, PMID 16460752, PMID 24549054, PMID 7772607, PMID 14702039, PMID 17974005